Retinol metabolism in Sphingobium chlorophenolicum L-1
Subsystem of Path2Models BMID000000140736, a genome-scale metabolic model of Sphingobium chlorophenolicum L-1. It holds 3 reactions and 8 genes.
The model assigns no subsystems; reactions are grouped by the KEGG pathway of their KEGG reaction, so a group may be only a fragment of its pathway. Arrows are two-way because the pipeline did not curate directions.

reaction | equation | compartment | EC | gene rule | PMID
retinol:NAD+ oxidoreductase | H(+) + NADH(2-) + retinal <=> all-trans-retinol + NAD(+) | intracellular | 1.1.1.1, 1.1.1.105 | Sphch_0890 or Sphch_3486 or Sphch_3840 or Sphch_4197 | -
retinol: NADP+ oxidoreductase | H(+) + retinal + NADPH <=> all-trans-retinol + NADP(+) | intracellular | 1.1.1.-, 1.1.1.105, 1.1.1.300 | Sphch_0890 or Sphch_3486 or Sphch_3840 or Sphch_4197 | -
retinyl-palmitate palmitohydrolase | H2O + all-trans-retinyl palmitate <=> H(+) + palmitate + all-trans-retinol | intracellular | 3.1.1.-, 3.1.1.1, 3.1.1.13, 3.1.1.21, 3.1.1.3, 3.1.1.64 | MetaCyc_GJJA_4029_MONOMER or MetaCyc_GJJA_4086_MONOMER or MetaCyc_GJJA_3397_MONOMER or MetaCyc_GJJA_3506_MONOMER | -

Genes: Sphch_0890, Sphch_3486, Sphch_3840, Sphch_4197, MetaCyc_GJJA_4029_MONOMER, MetaCyc_GJJA_4086_MONOMER, MetaCyc_GJJA_3397_MONOMER, MetaCyc_GJJA_3506_MONOMER